AGORA2 Staphylococcus aureus subsp aureus CIG1214: Pyrimidine catabolism
Organism: Staphylococcus aureus subsp aureus CIG1214
10 reactions and 4 genes.

reaction | equation | compartment | EC | gene rule | PMID
DCMPDA: DCMP Deaminase | dCMP + H2O + H+ ⇌ dUMP + Ammonium | cytosol | 3.5.4.12 | DH44_RS15670 | -
NTD1: 5-Nucleotidase (dUMP) | dUMP + H2O → Deoxyuridine + phosphate | cytosol | 3.1.3.5, 3.1.3.89 | DH44_RS06745 | -
NTD2: 5-Nucleotidase (UMP) | H2O + UMP → phosphate + Uridine | cytosol | 3.1.3.5 | DH44_RS06745 | -
PYNP2r: Pyrimidine-Nucleoside Phosphorylase (Uracil) | phosphate + Uridine ⇌ alpha-D-Ribose 1-phosphate + uracil | cytosol | 2.4.2.2, 2.4.2.3 | DH44_RS18065 | -
PYNP1r: pyrimidine nucleoside phosphorylase cytosine | cytosine + alpha-D-Ribose 1-phosphate ⇌ Cytidine + phosphate | cytosol | 2.4.2.2 | DH44_RS18065 | -
CYTD: Cytidine Deaminase | Cytidine + H2O + H+ → Ammonium + Uridine | cytosol | 3.5.4.5 | DH44_RS15570 | -
NTD3: 5-Nucleotidase (dCMP) | dCMP + H2O → Deoxycytidine + phosphate | cytosol | 3.1.3.5, 3.1.3.89 | DH44_RS06745 | -
DCYTD: Deoxycytidine Deaminase | Deoxycytidine + H2O + H+ → Deoxyuridine + Ammonium | cytosol | 3.5.4.5 | DH44_RS15570 | -
NTD4: 5-Nucleotidase (CMP) | CMP + H2O → Cytidine + phosphate | cytosol | 3.1.3.5, 3.1.3.91 | DH44_RS06745 | -
NTD5: 5-Nucleotidase (dTMP) | dTMP + H2O → phosphate + Thymidine | cytosol | 3.1.3.35, 3.1.3.5, 3.1.3.89 | DH44_RS06745 | -

Genes: DH44_RS15570, DH44_RS15670, DH44_RS06745, DH44_RS18065